Purine metabolism in an organism or community that the file does not name
Subsystem of target_model_Cluster32_terpene_nrps (kaist-sbml/gem), a genome-scale metabolic model of an organism or community that the file does not name. It holds 18 reactions and 24 genes.

1. Deoxyadenosine 5'-triphosphate:DNA deoxynucleotidyltransferase (DNA-directed) (R00375)
   Diphosphate ⇌ DNA + dATP  (cytoplasm)
   Genes: SVEN_RS18910 or SVEN_RS16335 or SVEN_RS16280 or SVEN_RS29290 or SVEN_RS06635 or SVEN_RS04675 or SVEN_RS11520 or SVEN_RS06640 or SVEN_RS08430 or SVEN_RS07225 or SVEN_RS05520 or SVEN_RS18065 or SVEN_RS25875 or SVEN_RS08015

2. 2'-Deoxyadenosine 5'-triphosphate:oxydized-thioredoxin 2'-oxidoreductase (R02014)
   Reduced thioredoxin + ATP ⇌ Oxidized thioredoxin + H2O + dATP  (cytoplasm)
   Genes: SVEN_RS15050

3. 2'-Deoxyguanosine 5'-triphosphate:oxydized-thioredoxin 2'-oxidoreductase (R02020)
   GTP + Reduced thioredoxin ⇌ Oxidized thioredoxin + dGTP + H2O  (cytoplasm)
   Genes: SVEN_RS15050

4. Deoxyguanosine 5'-triphosphate:DNA deoxynucleotidyltransferase (DNA-directed) (R00376)
   Diphosphate ⇌ DNA + dGTP  (cytoplasm)
   Genes: SVEN_RS18910 or SVEN_RS16335 or SVEN_RS16280 or SVEN_RS29290 or SVEN_RS06635 or SVEN_RS04675 or SVEN_RS11520 or SVEN_RS06640 or SVEN_RS08430 or SVEN_RS07225 or SVEN_RS05520 or SVEN_RS18065 or SVEN_RS25875 or SVEN_RS08015

5. polyribonucleotide:phosphate guanylyltransferase (R00439)
   Phosphate ⇌ RNA + GDP  (cytoplasm)
   Genes: SVEN_RS26730

6. ATP:polynucleotide adenylyltransferase; (R00435)
   Diphosphate ⇌ RNA + ATP  (cytoplasm)
   Genes: SVEN_RS21575 or SVEN_RS21570 or SVEN_RS21885 or SVEN_RS05240

7. polyribonucleotide:phosphate adenylyltransferase (R00437)
   Phosphate ⇌ RNA + ADP  (cytoplasm)
   Genes: SVEN_RS26730

8. GTP:RNA guanylyltransferase (DNA-directed); (R00441)
   Diphosphate ⇌ GTP + RNA  (cytoplasm)
   Genes: SVEN_RS21575 or SVEN_RS21570 or SVEN_RS21885 or SVEN_RS05240

9. GTP diphosphate-lyase (cyclizing; 3',5'-cyclic-GMP-forming) (R00434)
   3',5'-Cyclic GMP + Diphosphate ⇌ GTP  (cytoplasm)
   Genes: SVEN_RS17925

10. 2'-deoxyadenosine 5'-monophosphate phosphohydrolase (R02088)
   dAMP + H2O ⇌ Deoxyadenosine + Phosphate  (cytoplasm)
   Genes: SVEN_RS30080

11. ATP:deoxyadenosine 5'-phosphotransferase (R02089)
   dAMP + ADP + H+ ⇌ ATP + Deoxyadenosine  (cytoplasm)
   Genes: SVEN_RS02795

12. adenosine 5'-monophosphate phosphohydrolase (R00183)
   Phosphate + Adenosine ⇌ AMP + H2O  (cytoplasm)
   Genes: SVEN_RS30080

13. 2'-deoxyguanosine 5'-monophosphate phosphohydrolase (R01968)
   H2O + dGMP ⇌ Phosphate + Deoxyguanosine  (cytoplasm)
   Genes: SVEN_RS30080

14. ATP diphosphate-lyase (cyclizing; 3',5'-cyclic-AMP-forming) (R00089)
   ATP ⇌ Diphosphate + cAMP  (cytoplasm)
   Genes: SVEN_RS17925

15. xanthosine 5'-phosphate phosphohydrolase (R02719)
   Xanthosine 5'-phosphate + H2O ⇌ Phosphate + Xanthosine  (cytoplasm)
   Genes: SVEN_RS30080

16. urate:oxygen oxidoreductase (R02106)
   Urate + H2O + O2 + H+ ⇌ 5-Hydroxyisourate + Hydrogen peroxide  (cytoplasm)
   Genes: SVEN_RS30215

17. inosine 5'-monophosphate phosphohydrolase (R01126)
   Inosine + Phosphate ⇌ IMP + H2O  (cytoplasm)
   Genes: SVEN_RS30080

18. guanosine 5'-monophosphate phosphohydrolase (R01227)
   Guanosine + Phosphate ⇌ GMP + H2O  (cytoplasm)
   Genes: SVEN_RS30080

Genes: SVEN_RS18910, SVEN_RS16335, SVEN_RS16280, SVEN_RS29290, SVEN_RS06635, SVEN_RS04675, SVEN_RS11520, SVEN_RS06640, SVEN_RS08430, SVEN_RS07225, SVEN_RS05520, SVEN_RS18065, SVEN_RS25875, SVEN_RS08015, SVEN_RS26730, SVEN_RS21575, SVEN_RS21570, SVEN_RS21885, SVEN_RS05240, SVEN_RS17925, SVEN_RS30080, SVEN_RS02795, SVEN_RS15050, SVEN_RS30215